1975706.0 (lanl/friendlyNets): Fructose and mannose metabolism
Organism: Streptococcus sp. FDAARGOS_256
4 reactions and 5 genes.
The model file names no subsystems; reactions are grouped by the subsystem or pathway that their identifiers have in BiGG, VMH, KEGG or MetaCyc, so a group may be only a fragment of its pathway.

- L-Sorbose + Protein N-pros-phosphohistidine <=> L-Sorbose 1P + Protein histidine in the cytosol. Protein-N(pai)-phosphohistidine:sugar N(pai)-phosphotransferase (EC 2.7.1.69), encoded by WP_001280321.1.
- ATP + D-fructose-1-phosphate => ADP + H+ + D-fructose-1,6-bisphosphate in the cytosol. ATP:D-fructose-1-phosphate 6-phosphotransferase (EC 2.7.1.56), encoded by WP_095726057.1 and WP_070696957.1.
- Sorbitol 6-phosphate + NAD <=> NADH + H+ + D-fructose-6-phosphate in the cytosol. D-sorbitol-6-phosphate:NAD 2-oxidoreductase (EC 1.1.1.140), encoded by WP_001000838.1.
- D-fructose-1-phosphate <=> D-Glyceraldehyde + Glycerone-phosphate in the cytosol. D-Fructose 1-phosphate D-glyceraldehyde-3-phosphate-lyase (EC 4.1.2.13), encoded by WP_001018995.1.

Genes: WP_001280321.1, WP_095726057.1, WP_070696957.1, WP_001000838.1, WP_001018995.1